One subsystem of AGORA2 Parabacteroides distasonis CL03T12C09, a genome-scale metabolic model of Parabacteroides distasonis CL03T12C09, version 2.01: 15 reactions and 17 genes.
Reactions are grouped by the subsystem they have in other AGORA2 strains.

reaction | equation | compartment | EC | gene rule | PMID
Lysine biosynthesis AAA pathway 2/AcetylCoA to Lysine | N2-Acetyl-L-aminoadipyl-delta-phosphate + NADPH -> N2-Acetyl-L-aminoadipate semialdehyde + NADP+ + phosphate | cytoplasm | - | FQN59_RS09000 [WP_005859941.1] or HMPREF1075_RS15720 | -
N2-(D-1-carboxylethyl)-L-lysine:NADP+ oxidoreductase (L-lysine-forming) | H2O + Lysopine + NADP+ <-> H+ + L-lysine + NADPH + Pyruvate | cytoplasm | - | HMPREF1075_RS01005 or WP_005854240.1 | -
Lysine 2,3-aminomutase (EC 5.4.3.2) | L-lysine <-> (3S)-3,6-Diaminohexanoate | cytoplasm | 5.4.3.2 | HMPREF1075_RS09920 | -
lysine decarboxylase | H+ + L-lysine -> 1,5-Diaminopentane + CO2 | cytoplasm | 4.1.1.18 | FQN59_RS20600 [WP_005856730.1] | -
4-hydroxy-tetrahydrodipicolinate synthase | L-Aspartate 4-semialdehyde + Pyruvate <-> 4-hydroxy-tetrahydrodipicolinate + H2O + H+ | cytoplasm | - | 999416.3.1836.peg | -
4-hydroxy-tetrahydrodipicolinate reductase | 4-hydroxy-tetrahydrodipicolinate + H+ + NADH <-> H2O + NAD+ + 2,3,4,5-Tetrahydrodipicolinate | cytoplasm | - | 999416.3.3585.peg | -
L,L-diaminopimelate aminotransferase | LL-2,6-Diaminoheptanedioate + 2-Oxoglutarate <-> L-glutamate + H2O + H+ + 2,3,4,5-Tetrahydrodipicolinate | cytoplasm | 2.6.1.83 | 999416.3.221.peg | -
N6-(L-1,3-Dicarboxypropyl)-L-lysine:NAD+ oxidoreductase | H2O + NAD+ + L-saccharopinate(1-) <-> L-allysine + L-glutamate + H+ + NADH | cytoplasm | - | FQN59_RS19025 [WP_005856184.1] | -
2,5-Diaminohexanoate:NADP+ oxidoreductase (deaminating) | 2,5-Diaminohexanoate + H2O + NADP+ <-> 2-Amino-5-oxohexanoate + H+ + NADPH + Ammonium | cytoplasm | - | WP_005859329.1 | -
2,5-Diaminohexanoate:NAD+ oxidoreductase (deaminating) | 2,5-Diaminohexanoate + H2O + NAD+ <-> 2-Amino-5-oxohexanoate + H+ + NADH + Ammonium | cytoplasm | - | WP_005859329.1 | -
N-acetyl-L,L-diaminopimelate deacetylase | H2O + N6-Acetyl-LL-2,6-diaminoheptanedioate <-> LL-2,6-Diaminoheptanedioate + Acetate | cytoplasm | 3.5.1.47 | 999416.3.4237_17.peg | -
diaminopimelate epimerase | LL-2,6-Diaminoheptanedioate <-> meso-2,6-Diaminoheptanedioate | cytoplasm | 5.1.1.7 | 999416.3.2879.peg | -
diaminopimelate decarboxylase | meso-2,6-Diaminoheptanedioate + H+ -> CO2 + L-lysine | cytoplasm | 4.1.1.20 | lysA [WP_005854546.1] or HMPREF1075_RS01970 | -
L-2-Amino-6-oxopimelate conversion to 2,3,4,5-Tetrahydrodipicolinate (spontaneous) | L-2-Amino-6-oxopimelate -> H2O + H+ + 2,3,4,5-Tetrahydrodipicolinate | cytoplasm | - | 999416.3.4236_12.peg | -
rxn01421 | 2-oxoadipate(2-) + NAD+ + Ammonium <-> 2-aminomuconate(2-) + H2O + H+ + NADH | cytoplasm | - | WP_005854238.1 | -

Genes: 999416.3.221.peg, 999416.3.3585.peg, 999416.3.1836.peg, FQN59_RS09000, HMPREF1075_RS15720, HMPREF1075_RS01005, WP_005854240.1, WP_005859329.1, 999416.3.4237_17.peg, lysA, HMPREF1075_RS01970, 999416.3.2879.peg, 999416.3.4236_12.peg, HMPREF1075_RS09920, FQN59_RS20600, FQN59_RS19025, WP_005854238.1

Subsystem: Lysine metabolism